iHN637 (SBRG/bigg_models_data), a genome-scale metabolic model of an organism or community that the file does not name: subsystems with one or two reactions

Valine, leucine and isoleucine degradation
- 2-Oxobutanoate + H+ + Pyruvate → (S)-2-Aceto-2-hydroxybutanoate + CO2 in the cytosol. 2-aceto-2-hydroxybutanoate synthase (EC 2.2.1.6), encoded by (CLJU_c20430 and (CLJU_c20420 or CLJU_c23420)) or (CLJU_c38920 and CLJU_c20430).

Sulfur Metabolism
- ATP + GTP + H2O + Sulfate → Adenosine 5'-phosphosulfate + GDP + Phosphate + Diphosphate in the cytosol. Sulfate adenyltransferase (EC 2.7.7.4), no gene assigned.
- Adenosine 5'-phosphosulfate + Reduced thioredoxin ⇌ AMP + 2 H+ + Sulfite + Oxidized thioredoxin in the cytosol. adenosine 5'-phosphosulfate reductase;, no gene assigned.

Nitrogen Metabolism
- ATP + CO2 + Ammonium ⇌ ADP + Carbamoyl phosphate + 2 H+ in the cytosol. Carbamate kinase (EC 2.7.2.2), encoded by CLJU_c28000 or CLJU_c42550 or CLJU_c09300 or CLJU_c15300 or CLJU_c23570 or CLJU_c23800.

Glycerol Metabolism
- ATP + Dihydroxyacetone → ADP + Dihydroxyacetone phosphate + H+ in the cytosol. dihydroxyacetone kinase (EC 2.7.1.29), encoded by CLJU_c24220.

Riboflavin Metabolism
- 2,5-Diamino-6-hydroxy-4-(5'-phosphoribosylamino)-pyrimidine + H+ + H2O → 5-Amino-6-(5'-phosphoribosylamino)uracil + Ammonium in the cytosol. diaminohydroxyphosphoribosylaminopyrimidine deaminase, encoded by CLJU_c22090.

Fatty Acid Metabolism
- ATP + CoA + Hexadecanoate (n-C16:0) ⇌ AMP + Palmitoyl-CoA (n-C16:0CoA) + Diphosphate in the cytosol. fatty-acid--CoA ligase (hexadecanoate) (EC 6.2.1.3), encoded by CLJU_c39390.
- ATP + CoA + octadecanoate (n-C18:0) ⇌ AMP + Diphosphate + Stearoyl-CoA (n-C18:0CoA) in the cytosol. fatty-acid--CoA ligase (octadecanoate) (EC 6.2.1.3), encoded by CLJU_c39390.

Oxidative phosphorylation
- Fumarate + Menaquinol 8 → Menaquinone 8 + Succinate in the cytosol. fumarate reductase, encoded by CLJU_c22800 and CLJU_c22820.

Teichoic acid biosynthesis
- CTP + Glycerol 3-phosphate + H+ → CDPglycerol + Diphosphate in the cytosol. glycerol-3-phosphate cytidylyltransferase (EC 2.7.7.39), no gene assigned.
- 25 D-Alanine + 25 ATP + 25 CDPglycerol + UDP-N-acetyl-D-mannosamine → 25 AMP + 25 CMP + 26 H+ + 25 Diphosphate + glycerol teichoic acid (n=25), unlinked, D-ala (specific CL) + UDP in the cytosol. glycerol techoic acid synthesis (D-ala, n=25), no gene assigned.

Glycerolipid Metabolism
- Glycerol + NAD+ → Dihydroxyacetone + H+ + NADH in the cytosol. Glycerol dehydrogenase (EC 1.1.1.6), encoded by CLJU_c26570.

Other
- CO2 + H2O ⇌ H+ + Bicarbonate in the cytosol. HCO3 equilibration reaction (EC 4.2.1.1), no gene assigned.

Thiamine Metabolism
- 4-Methyl-5-(2-hydroxyethyl)-thiazole + ATP → 4-Methyl-5-(2-phosphoethyl)-thiazole + ADP + H+ in the cytosol. hydroxyethylthiazole kinase (EC 2.7.1.50), encoded by CLJU_c35060 or CLJU_c33050.
- 2-Methyl-4-amino-5-hydroxymethylpyrimidine diphosphate + 4-Methyl-5-(2-phosphoethyl)-thiazole + H+ → Diphosphate + Thiamin monophosphate in the cytosol. thiamine-phosphate diphosphorylase (EC 2.5.1.3), encoded by CLJU_c13440 or CLJU_c33060.

Nucelotide Metabolism
- CTP + H2O → CMP + H+ + Diphosphate in the cytosol. Nucleoside triphosphate pyrophosphorylase (ctp) (EC 3.6.1.65, 3.6.1.8, 3.6.1.9), encoded by CLJU_c41680.
- ADP + Reduced thioredoxin → dADP + H2O + Oxidized thioredoxin in the cytosol. ribonucleoside-diphosphate reductase (ADP) (EC 1.17.4.1), encoded by CLJU_c06840.

Glycine and Serine Metabolism
- H2O + O-Phospho-L-serine → Phosphate + L-Serine in the cytosol. phosphoserine phosphatase (L-serine) (EC 3.1.3.3), encoded by CLJU_c09360 or CLJU_c21640.

Methionine Metabolism
- S-Ribosyl-L-homocysteine → 4,5-dihydroxy-2,3-pentanedione + L-Homocysteine in the cytosol. S-ribosylhomocysteine cleavage enzyme (EC 4.4.1.21), encoded by CLJU_c23480.

Selenocompound metabolism
- ATP + H2O + Selenide → AMP + Phosphate + Selenophosphate in the cytosol. Selenophosphate synthase (EC 2.7.9.3), encoded by CLJU_c07460 or CLJU_c27720.

Terpenoid backbone biosynthesis
- Farnesyl diphosphate + 8 Isopentenyl diphosphate → 8 Diphosphate + Undecaprenyl diphosphate in the cytosol. Undecaprenyl diphosphate synthase (EC 2.5.1, 2.5.1.31, 2.5.1.), encoded by CLJU_c13060 or CLJU_c35470.